A KEGG organism pathway
Organism: Yersinia enterocolitica 2516-87 (Prokaryotes > Bacteria > Enterobacteria > Yersinia) (part 5 of 9)
Projected from a reference pathway through KEGG orthologs, so not all of it need apply to this organism.

[Reaction sequence 62]
Step 1: Chorismate <=> Prephenate (R01715, EC 5.4.99.5). Catalysed by chorismate mutase / prephenate dehydratase: CH48_2563; chorismate mutase / prephenate dehydrogenase: tyrA (CH48_2562).
Step 2: Prephenate <=> Phenylpyruvate. Prephenate <=> Phenylpyruvate + H2O + CO2 (R01373, EC 4.2.1.51). Catalysed by chorismate mutase / prephenate dehydratase: CH48_2563.
Step 3: Phenylpyruvate <=> L-Phenylalanine. L-Phenylalanine + 2-Oxoglutarate <=> Phenylpyruvate + L-Glutamate (R00694, EC 2.6.1.1, 2.6.1.57, 2.6.1.9). Catalysed by aspartate aminotransferase: aspC (CH48_92); histidinol-phosphate aminotransferase: CH48_2509, hisC; aromatic-amino-acid transaminase: tyrB.

[Reaction sequence 63]
Step 1: Chorismate <=> Prephenate. Reaction R01715 (CH48_2563, tyrA), as in step 1 of reaction sequence 62.
Step 2: Prephenate <=> 3-(4-Hydroxyphenyl)pyruvate. Prephenate + NAD+ <=> 3-(4-Hydroxyphenyl)pyruvate + CO2 + NADH + H+ (R01728, EC 1.3.1.12). Catalysed by chorismate mutase / prephenate dehydrogenase: tyrA.
Step 3: 3-(4-Hydroxyphenyl)pyruvate <=> L-Tyrosine. L-Tyrosine + 2-Oxoglutarate <=> 3-(4-Hydroxyphenyl)pyruvate + L-Glutamate (R00734, EC 2.6.1.1, 2.6.1.57, 2.6.1.9). Catalysed by aspartate aminotransferase: aspC; histidinol-phosphate aminotransferase: CH48_2509, hisC; aromatic-amino-acid transaminase: tyrB.

[Reaction sequence 64]
Step 1: L-Glutamate <=> L-Glutamyl 5-phosphate. ATP + L-Glutamate <=> ADP + L-Glutamyl 5-phosphate (R00239, EC 2.7.2.11). Catalysed by glutamate 5-kinase: proB (CH48_2635).
Step 2: L-Glutamyl 5-phosphate <=> L-Glutamate 5-semialdehyde. L-Glutamate 5-semialdehyde + Orthophosphate + NADP+ <=> L-Glutamyl 5-phosphate + NADPH + H+ (R03313, EC 1.2.1.41). Catalysed by glutamate-5-semialdehyde dehydrogenase: proA (CH48_2636).
Step 3: L-Glutamate 5-semialdehyde <=> (S)-1-Pyrroline-5-carboxylate. L-Glutamate 5-semialdehyde <=> (S)-1-Pyrroline-5-carboxylate + H2O (R03314). Non-enzymatic.
Step 4: (S)-1-Pyrroline-5-carboxylate <=> L-Proline. L-Proline + NADP+ <=> (S)-1-Pyrroline-5-carboxylate + NADPH + H+ (R01251, EC 1.5.1.2). Catalysed by pyrroline-5-carboxylate reductase: proC (CH48_2421).

[Reaction sequence 65]
Step 1: Phosphatidate <=> CDP-diacylglycerol. CTP + Phosphatidate <=> Diphosphate + CDP-diacylglycerol (R01799, EC 2.7.7.41). Catalysed by phosphatidate cytidylyltransferase: cdsA (CH48_728).
Step 2: CDP-diacylglycerol <=> Phosphatidylserine. CDP-diacylglycerol + L-Serine <=> CMP + Phosphatidylserine (R01800, EC 2.7.8.8). Catalysed by CDP-diacylglycerol---serine O-phosphatidyltransferase: pssA (CH48_2578).
Step 3: Phosphatidylserine <=> Phosphatidylethanolamine. Phosphatidylserine <=> Phosphatidylethanolamine + CO2 (R02055, EC 4.1.1.65). Catalysed by phosphatidylserine decarboxylase: psd (CH48_1228).

[Reaction sequence 66]
Step 1: Carbamoyl phosphate + L-Ornithine <=> L-Citrulline. Carbamoyl phosphate + L-Ornithine <=> Orthophosphate + L-Citrulline (R01398, EC 2.1.3.3). Catalysed by ornithine carbamoyltransferase: argF (CH48_1104).
Step 2: L-Citrulline + L-Aspartate <=> N-(L-Arginino)succinate. ATP + L-Citrulline + L-Aspartate <=> AMP + Diphosphate + N-(L-Arginino)succinate (R01954, EC 6.3.4.5). Catalysed by argininosuccinate synthase: argG (CH48_3205).
Step 3: N-(L-Arginino)succinate <=> L-Arginine + Fumarate. N-(L-Arginino)succinate <=> Fumarate + L-Arginine (R01086, EC 4.3.2.1). Catalysed by argininosuccinate lyase: argH (CH48_1802).

[Reaction sequence 67]
Step 1: L-Serine <=> O-Acetyl-L-serine. L-Serine + Acetyl-CoA <=> O-Acetyl-L-serine + CoA (R00586, EC 2.3.1.30). Catalysed by serine O-acetyltransferase: cysE (CH48_1765).
Step 2: O-Acetyl-L-serine + Hydrogen sulfide <=> L-Cysteine. O-Acetyl-L-serine + Hydrogen sulfide <=> L-Cysteine + Acetate (R00897, EC 2.5.1.47). Catalysed by cysteine synthase: CH48_2712, cysK (CH48_415).

[Reaction sequence 68]
Step 1: L-Serine + L-Homocysteine <=> L-Cystathionine. L-Serine + L-Homocysteine <=> L-Cystathionine + H2O (R01290, EC 4.2.1.22). Catalysed by cystathionine beta-synthase: CH48_177.
Step 2: L-Cystathionine <=> L-Cysteine. L-Cystathionine + H2O <=> L-Cysteine + Ammonia + 2-Oxobutanoate (R01001, EC 4.4.1.1). Catalysed by cystathionine gamma-lyase: CH48_178.

[Reaction sequence 69]
Step 1: L-Glutamate <=> gamma-L-Glutamyl-L-cysteine. ATP + L-Glutamate + L-Cysteine <=> ADP + Orthophosphate + gamma-L-Glutamyl-L-cysteine (R00894, EC 6.3.2.2). Catalysed by glutamate---cysteine ligase: gshA (CH48_2548).
Step 2: gamma-L-Glutamyl-L-cysteine <=> Glutathione. ATP + gamma-L-Glutamyl-L-cysteine + Glycine <=> ADP + Orthophosphate + Glutathione (R00497, EC 6.3.2.3). Catalysed by glutathione synthase: gshB (CH48_2428).

[Reaction sequence 70]
Step 1: Acetyl-CoA <=> Acetyl phosphate. Acetyl-CoA + Orthophosphate <=> CoA + Acetyl phosphate (R00230, EC 2.3.1.8). Catalysed by phosphate acetyltransferase: pta (CH48_321).
Step 2: Acetyl phosphate <=> Acetate. ATP + Acetate <=> ADP + Acetyl phosphate (R00315, EC 2.7.2.1). Catalysed by acetate kinase: ackA (CH48_320).

[Reaction sequence 71]
Step 1: Starch <=> D-Glucose 1-phosphate. Starch + Orthophosphate <=> Amylose + D-Glucose 1-phosphate (R02111, EC 2.4.1.1). Catalysed by glycogen phosphorylase: glgP (CH48_1450), CH48_1452, glgP (CH48_1460); 4-alpha-glucanotransferase: malQ (CH48_1449); glycogen debranching enzyme: glgX (CH48_1463).
Step 2: D-Glucose 1-phosphate <=> D-Glucose 6-phosphate (R08639, EC 5.4.2.2). Catalysed by phosphoglucomutase: pgm (CH48_2854).

[Reaction sequence 72]
Step 1: L-Proline <=> (S)-1-Pyrroline-5-carboxylate. L-Proline + Quinone <=> (S)-1-Pyrroline-5-carboxylate + Hydroquinone (R01253, EC 1.5.5.2). Catalysed by RHH-type transcriptional regulator, proline utilization regulon repressor / proline dehydrogenase / delta 1-pyrroline-5-carboxylate dehydrogenase: CH48_3355.
Step 2: (S)-1-Pyrroline-5-carboxylate <=> L-Glutamate 5-semialdehyde. L-Glutamate 5-semialdehyde <=> (S)-1-Pyrroline-5-carboxylate + H2O (R03314). Non-enzymatic.
Step 3: L-Glutamate 5-semialdehyde <=> L-Glutamate. L-Glutamate 5-semialdehyde + NADP+ + H2O <=> L-Glutamate + NADPH + H+ (R13148, EC 1.2.1.88). Catalysed by RHH-type transcriptional regulator, proline utilization regulon repressor / proline dehydrogenase / delta 1-pyrroline-5-carboxylate dehydrogenase: CH48_3355.

[Reaction sequence 73]
Step 1: UDP-N-acetyl-alpha-D-glucosamine <=> UDP-N-acetyl-D-mannosamine (R00420, EC 5.1.3.14). Catalysed by UDP-N-acetylglucosamine 2-epimerase (non-hydrolysing): CH48_1864.
Step 2: UDP-N-acetyl-D-mannosamine <=> UDP-N-acetyl-D-mannosaminouronate. UDP-N-acetyl-D-mannosamine + 2 NAD+ + H2O <=> UDP-N-acetyl-D-mannosaminouronate + 2 NADH + 2 H+ (R03317, EC 1.1.1.336). Catalysed by UDP-N-acetyl-D-mannosaminuronic acid dehydrogenase: CH48_1865.

[Reaction sequence 74]
Step 1: Uroporphyrinogen III <=> Precorrin 2. Reaction R03194 (cysG, cobA, CH48_1882), as in step 6 of reaction sequence 22.
Step 2: Precorrin 2 <=> Sirohydrochlorin. Reaction R03947 (cysG, cobA), as in step 7 of reaction sequence 22.
Step 3: Sirohydrochlorin <=> Cobalt-sirohydrochlorin. Sirohydrochlorin + Cobalt ion <=> Cobalt-sirohydrochlorin + 2 H+ (R05807, EC 4.99.1.3). Catalysed by sirohydrochlorin cobaltochelatase: cbiK (CH48_3167).
Step 4: Cobalt-sirohydrochlorin <=> Cobalt-factor III. Cobalt-sirohydrochlorin + S-Adenosyl-L-methionine <=> Cobalt-factor III + S-Adenosyl-L-homocysteine (R05808, EC 2.1.1.151). Catalysed by precorrin-2/cobalt-factor-2 C20-methyltransferase: cobI (CH48_3168).
Step 5: Cobalt-factor III <=> Cobalt-precorrin 4. S-Adenosyl-L-methionine + Cobalt-factor III + Reduced acceptor <=> S-Adenosyl-L-homocysteine + Cobalt-precorrin 4 + Acceptor (R11580, EC 2.1.1.272). Catalysed by precorrin-3B C17-methyltransferase / cobalt-factor III methyltransferase: cbiH (CH48_3165).
Step 6: Cobalt-precorrin 4 <=> Cobalt-precorrin 5A. Cobalt-precorrin 4 + S-Adenosyl-L-methionine <=> Cobalt-precorrin 5A + S-Adenosyl-L-homocysteine (R05810, EC 2.1.1.271). Catalysed by precorrin-4/cobalt-precorrin-4 C11-methyltransferase: cobM (CH48_3163).
Step 7: Cobalt-precorrin 5A <=> Cobalt-precorrin 5B. Cobalt-precorrin 5A + H2O <=> Cobalt-precorrin 5B + Acetaldehyde (R07772, EC 3.7.1.12). Catalysed by cobalt-precorrin 5A hydrolase: CH48_3164.
Step 8: Cobalt-precorrin 5B <=> Cobalt-precorrin 6. Cobalt-precorrin 5B + S-Adenosyl-L-methionine <=> Cobalt-precorrin 6 + S-Adenosyl-L-homocysteine (R07773, EC 2.1.1.195). Catalysed by cobalt-precorrin-5B (C1)-methyltransferase: cbiD (CH48_3160).
Step 9: Cobalt-precorrin 6 <=> Cobalt-dihydro-precorrin 6. Cobalt-precorrin 6 + NADH + H+ <=> Cobalt-dihydro-precorrin 6 + NAD+ (R05812, EC 1.3.1.106). Catalysed by precorrin-6A/cobalt-precorrin-6A reductase: cobK (CH48_3166).
Step 10: Cobalt-dihydro-precorrin 6 <=> Cobalt-precorrin 7. Cobalt-dihydro-precorrin 6 + S-Adenosyl-L-methionine <=> Cobalt-precorrin 7 + S-Adenosyl-L-homocysteine + CO2 (R07774, EC 2.1.1.196). Catalysed by cobalt-precorrin-6B (C15)-methyltransferase: cbiT (CH48_3162).
Step 11: Cobalt-precorrin 7 <=> Cobalt-precorrin 8. Cobalt-precorrin 7 + S-Adenosyl-L-methionine <=> Cobalt-precorrin 8 + S-Adenosyl-L-homocysteine (R07775, EC 2.1.1.289). Catalysed by cobalt-precorrin-7 (C5)-methyltransferase: cbiE (CH48_3161).
Step 12: Cobalt-precorrin 8 <=> Cobyrinate (R05814, EC 5.4.99.60). Catalysed by precorrin-8X/cobalt-precorrin-8 methylmutase: cbiC (CH48_3159).
Step 13: Cobyrinate <=> Cob(II)yrinate a,c diamide. Cobyrinate + 2 L-Glutamine + 2 ATP + 2 H2O <=> Cob(II)yrinate a,c diamide + 2 L-Glutamate + 2 ADP + 2 Orthophosphate (R05815, EC 6.3.5.11). Catalysed by cobyrinic acid a,c-diamide synthase: cobB (CH48_3157).

[Reaction sequence 75 (genes listed for only part of it)]
Step 1: Acetyl-CoA <=> Pyruvate. Reaction R01196 (nifJ), as in the alternative to steps 1-3 of reaction sequence 56. Alternatively: Reaction R10866 (nifJ), as in the alternative to steps 1-3 of reaction sequence 56.
Step 2: Pyruvate <=> Phosphoenolpyruvate. ATP + Pyruvate + H2O <=> AMP + Phosphoenolpyruvate + Orthophosphate (R00199, EC 2.7.9.2). Catalysed by pyruvate, water dikinase: ppsA (CH48_3645).
Step 3: Phosphoenolpyruvate <=> Oxaloacetate. Orthophosphate + Oxaloacetate <=> H2O + Phosphoenolpyruvate + CO2 (R00345, EC 4.1.1.31). Catalysed by phosphoenolpyruvate carboxylase: CH48_1798.
Step 4: Oxaloacetate <=> (S)-Malate. Reaction R00342 (mdh), as in step 10 of reaction sequence 6.
Step 5: (S)-Malate <=> Fumarate. Reaction R01082 (CH48_1488, CH48_2529, fumC), as in step 9 of reaction sequence 6.
Step 6: Fumarate <=> Succinate. Reaction R02164 (sdhA, sdhB, sdhC, sdhD, frdA, frdB, frdC, frdD), as in step 8 of reaction sequence 6.
Step 7: Succinate <=> Succinyl-CoA. Reaction R00405 (sucD, sucC), as in step 7 of reaction sequence 6.
Step 8: Succinyl-CoA <=> 2-Oxoglutarate. Reaction R01197. No gene is listed for this step.
Step 9: 2-Oxoglutarate <=> Isocitrate. Reaction R00267 (icd), as in step 3 of reaction sequence 6.
Step 10: Isocitrate <=> cis-Aconitate. Reaction R01900 (acnA, acnB), as in step 2 of reaction sequence 6.
Step 11: cis-Aconitate <=> Citrate. Reaction R01325 (acnA, acnB), as in step 2 of reaction sequence 6.
Step 12: Citrate <=> (3S)-Citryl-CoA. Reaction R01322. No gene is listed for this step.
Step 13: (3S)-Citryl-CoA <=> Oxaloacetate + Acetyl-CoA. Reaction R00354. No gene is listed for this step.

[Reaction sequence 76 (genes listed for only part of it)]
Step 1: Oxaloacetate + Acetyl-CoA <=> Citrate. Reaction R00351 (gltA), as in step 1 of reaction sequence 6.
Step 2: Citrate <=> cis-Aconitate. Reaction R01325 (acnA, acnB), as in step 2 of reaction sequence 6.
Step 3: cis-Aconitate <=> Isocitrate. Reaction R01900 (acnA, acnB), as in step 2 of reaction sequence 6.
Step 4: Isocitrate <=> Oxalosuccinate. Reaction R01899 (icd), as in step 3 of reaction sequence 6.
Step 5: Oxalosuccinate <=> 2-Oxoglutarate. Reaction R00268 (icd), as in step 3 of reaction sequence 6.
Step 6: 2-Oxoglutarate <=> L-Glutamate. L-Glutamate + NADP+ + H2O <=> 2-Oxoglutarate + Ammonia + NADPH + H+ (R00248, EC 1.4.1.13, 1.4.1.4). Catalysed by glutamate dehydrogenase (NADP+): CH48_1503; glutamate synthase (NADPH) large chain: CH48_2179; glutamate synthase (NADPH) small chain: CH48_2178.
Step 7: L-Glutamate <=> L-threo-3-Methylaspartate. L-threo-3-Methylaspartate <=> L-Glutamate (R00262, EC 5.4.99.1). Catalysed by methylaspartate mutase sigma subunit: mamA (CH48_1492); methylaspartate mutase epsilon subunit: CH48_1494.
Step 8: L-threo-3-Methylaspartate <=> Mesaconate. L-threo-3-Methylaspartate <=> Mesaconate + Ammonia (R03696, EC 4.3.1.2). Catalysed by methylaspartate ammonia-lyase: CH48_1495.
Step 9: Mesaconate <=> 2-Methylfumaryl-CoA. Reaction R10904. No gene is listed for this step.
Step 10: 2-Methylfumaryl-CoA <=> L-erythro-3-Methylmalyl-CoA. Reaction R05076. No gene is listed for this step.
Step 11: L-erythro-3-Methylmalyl-CoA <=> Glyoxylate. Reaction R00934. No gene is listed for this step.
Step 12: Glyoxylate + Acetyl-CoA <=> L-Malyl-CoA. Reaction R00473. No gene is listed for this step.
Step 13: L-Malyl-CoA <=> (S)-Malate. Reaction R10612. No gene is listed for this step.
Step 14: (S)-Malate <=> Oxaloacetate. Reaction R00342 (mdh), as in step 10 of reaction sequence 6.

[Reaction sequence 77 (genes listed for only part of it)]
Step 1: D-Glyceraldehyde 3-phosphate + Pyruvate <=> 1-Deoxy-D-xylulose 5-phosphate. Pyruvate + D-Glyceraldehyde 3-phosphate <=> 1-Deoxy-D-xylulose 5-phosphate + CO2 (R05636, EC 2.2.1.7). Catalysed by 1-deoxy-D-xylulose-5-phosphate synthase: dxs (CH48_2683).
Step 2: 1-Deoxy-D-xylulose 5-phosphate <=> 2-C-Methyl-D-erythritol 4-phosphate. 2-C-Methyl-D-erythritol 4-phosphate + NADP+ <=> 1-Deoxy-D-xylulose 5-phosphate + NADPH + H+ (R05688, EC 1.1.1.267). Catalysed by 1-deoxy-D-xylulose-5-phosphate reductoisomerase: dxr (CH48_730).
Step 3: 2-C-Methyl-D-erythritol 4-phosphate <=> 4-(Cytidine 5'-diphospho)-2-C-methyl-D-erythritol. 2-C-Methyl-D-erythritol 4-phosphate + CTP <=> 4-(Cytidine 5'-diphospho)-2-C-methyl-D-erythritol + Diphosphate (R05633, EC 2.7.7.60). Catalysed by 2-C-methyl-D-erythritol 4-phosphate cytidylyltransferase: ispD (CH48_2476).
Step 4: 4-(Cytidine 5'-diphospho)-2-C-methyl-D-erythritol <=> 2-Phospho-4-(cytidine 5'-diphospho)-2-C-methyl-D-erythritol. 4-(Cytidine 5'-diphospho)-2-C-methyl-D-erythritol + ATP <=> 2-Phospho-4-(cytidine 5'-diphospho)-2-C-methyl-D-erythritol + ADP (R05634, EC 2.7.1.148). Catalysed by 4-diphosphocytidyl-2-C-methyl-D-erythritol kinase: ispE (CH48_3448).
Step 5: 2-Phospho-4-(cytidine 5'-diphospho)-2-C-methyl-D-erythritol <=> 2-C-Methyl-D-erythritol 2,4-cyclodiphosphate. 2-Phospho-4-(cytidine 5'-diphospho)-2-C-methyl-D-erythritol <=> 2-C-Methyl-D-erythritol 2,4-cyclodiphosphate + CMP (R05637, EC 4.6.1.12). Catalysed by 2-C-methyl-D-erythritol 2,4-cyclodiphosphate synthase: ispF (CH48_2477).
Step 6: 2-C-Methyl-D-erythritol 2,4-cyclodiphosphate <=> 1-Hydroxy-2-methyl-2-butenyl 4-diphosphate. 2-C-Methyl-D-erythritol 2,4-cyclodiphosphate + 2 Reduced ferredoxin <=> 1-Hydroxy-2-methyl-2-butenyl 4-diphosphate + H2O + 2 Oxidized ferredoxin (R08689, EC 1.17.7.1). Catalysed by (E)-4-hydroxy-3-methylbut-2-enyl-diphosphate synthase: ispG (CH48_537). Alternatively: 1-Hydroxy-2-methyl-2-butenyl 4-diphosphate + H2O + Oxidized flavodoxin <=> 2-C-Methyl-D-erythritol 2,4-cyclodiphosphate + Reduced flavodoxin (R10859, EC 1.17.7.3). Catalysed by (E)-4-hydroxy-3-methylbut-2-enyl-diphosphate synthase: ispG.
Step 7: 1-Hydroxy-2-methyl-2-butenyl 4-diphosphate <=> Isopentenyl diphosphate. 1-Hydroxy-2-methyl-2-butenyl 4-diphosphate + 2 Reduced ferredoxin + 2 H+ <=> Isopentenyl diphosphate + 2 Oxidized ferredoxin + H2O (R05884, EC 1.17.7.4). Catalysed by 4-hydroxy-3-methylbut-2-en-1-yl diphosphate reductase: ispH (CH48_984).
Step 8: Isopentenyl diphosphate <=> Dimethylallyl diphosphate. Reaction R01123. No gene is listed for this step.

[Reaction sequence 78 (genes listed for only part of it)]
Step 1: Malonyl-[acyl-carrier protein] <=> Malonyl-[acp] methyl ester. S-Adenosyl-L-methionine + Malonyl-[acyl-carrier protein] <=> S-Adenosyl-L-homocysteine + Malonyl-[acp] methyl ester (R09543, EC 2.1.1.197). Catalysed by malonyl-CoA O-methyltransferase: bioC (CH48_2967).
Step 2: Malonyl-[acp] methyl ester <=> 3-Ketoglutaryl-[acp] methyl ester. Malonyl-[acp] methyl ester + Malonyl-[acyl-carrier protein] <=> 3-Ketoglutaryl-[acp] methyl ester + CO2 + Acyl-carrier protein (R10115, EC 2.3.1.179, 2.3.1.41). Catalysed by 3-oxoacyl-[acyl-carrier-protein] synthase I: fabB; 3-oxoacyl-[acyl-carrier-protein] synthase II: fabF, CH48_2504, CH48_693.
Step 3: 3-Ketoglutaryl-[acp] methyl ester <=> 3-Hydroxyglutaryl-[acp] methyl ester. 3-Ketoglutaryl-[acp] methyl ester + NADPH + H+ <=> 3-Hydroxyglutaryl-[acp] methyl ester + NADP+ (R10116, EC 1.1.1.100). Catalysed by 3-oxoacyl-[acyl-carrier protein] reductase: CH48_2507, CH48_3751, fabG.
Step 4: 3-Hydroxyglutaryl-[acp] methyl ester <=> Enoylglutaryl-[acp] methyl ester. 3-Hydroxyglutaryl-[acp] methyl ester <=> Enoylglutaryl-[acp] methyl ester + H2O (R10117, EC 4.2.1.59). Catalysed by 3-hydroxyacyl-[acyl-carrier-protein] dehydratase: fabZ.
Step 5: Enoylglutaryl-[acp] methyl ester <=> Glutaryl-[acp] methyl ester. Reaction R10118. No gene is listed for this step.
Step 6: Glutaryl-[acp] methyl ester <=> 3-Ketopimeloyl-[acp] methyl ester. Glutaryl-[acp] methyl ester + Malonyl-[acyl-carrier protein] <=> 3-Ketopimeloyl-[acp] methyl ester + CO2 + Acyl-carrier protein (R10119, EC 2.3.1.179, 2.3.1.41). Catalysed by 3-oxoacyl-[acyl-carrier-protein] synthase I: fabB; 3-oxoacyl-[acyl-carrier-protein] synthase II: fabF, CH48_2504, CH48_693.
Step 7: 3-Ketopimeloyl-[acp] methyl ester <=> 3-Hydroxypimeloyl-[acp] methyl ester. 3-Ketopimeloyl-[acp] methyl ester + NADPH + H+ <=> 3-Hydroxypimeloyl-[acp] methyl ester + NADP+ (R10120, EC 1.1.1.100). Catalysed by 3-oxoacyl-[acyl-carrier protein] reductase: CH48_2507, CH48_3751, fabG.
Step 8: 3-Hydroxypimeloyl-[acp] methyl ester <=> Enoylpimeloyl-[acp] methyl ester. 3-Hydroxypimeloyl-[acp] methyl ester <=> Enoylpimeloyl-[acp] methyl ester + H2O (R10121, EC 4.2.1.59). Catalysed by 3-hydroxyacyl-[acyl-carrier-protein] dehydratase: fabZ.
Step 9: Enoylpimeloyl-[acp] methyl ester <=> Pimeloyl-[acyl-carrier protein] methyl ester. Reaction R10122. No gene is listed for this step.
Step 10: Pimeloyl-[acyl-carrier protein] methyl ester <=> Pimeloyl-[acyl-carrier protein]. Pimeloyl-[acyl-carrier protein] methyl ester + H2O <=> Pimeloyl-[acyl-carrier protein] + Methanol (R09725, EC 3.1.1.85). Catalysed by pimeloyl-[acyl-carrier protein] methyl ester esterase: bioH (CH48_1444).

[Reaction sequence 79 (genes listed for only part of it)]
Step 1: Uroporphyrinogen III <=> Precorrin 2. Reaction R03194 (cysG, cobA, CH48_1882), as in step 6 of reaction sequence 22.
Step 2: Precorrin 2 <=> Precorrin 3A. S-Adenosyl-L-methionine + Precorrin 2 <=> S-Adenosyl-L-homocysteine + Precorrin 3A + H+ (R03948, EC 2.1.1.130). Catalysed by precorrin-2/cobalt-factor-2 C20-methyltransferase: cobI.
Step 3: Precorrin 3A <=> Precorrin 3B. Reaction R05217. No gene is listed for this step.
Step 4: Precorrin 3B <=> Precorrin 4. S-Adenosyl-L-methionine + Precorrin 3B <=> S-Adenosyl-L-homocysteine + Precorrin 4 (R05180, EC 2.1.1.131). Catalysed by precorrin-3B C17-methyltransferase / cobalt-factor III methyltransferase: cbiH.
Step 5: Precorrin 4 <=> Precorrin 5. S-Adenosyl-L-methionine + Precorrin 4 <=> S-Adenosyl-L-homocysteine + Precorrin 5 (R05181, EC 2.1.1.133). Catalysed by precorrin-4/cobalt-precorrin-4 C11-methyltransferase: cobM.
Step 6: Precorrin 5 <=> Precorrin 6X. Reaction R05219. No gene is listed for this step.
Step 7: Precorrin 6X <=> Precorrin 6Y. Precorrin 6Y + NADP+ <=> Precorrin 6X + NADPH + H+ (R05150, EC 1.3.1.54). Catalysed by precorrin-6A/cobalt-precorrin-6A reductase: cobK.
Step 8: Precorrin 6Y <=> Precorrin 8X. Reaction R05149. No gene is listed for this step.
Step 9: Precorrin 8X <=> Hydrogenobyrinate (R05177, EC 5.4.99.61). Catalysed by precorrin-8X/cobalt-precorrin-8 methylmutase: cbiC.
Step 10: Hydrogenobyrinate <=> Hydrogenobyrinate a,c diamide. Hydrogenobyrinate + 2 L-Glutamine + 2 ATP + 2 H2O <=> Hydrogenobyrinate a,c diamide + 2 Orthophosphate + 2 L-Glutamate + 2 ADP (R05224, EC 6.3.5.9). Catalysed by cobyrinic acid a,c-diamide synthase: cobB.
Step 11: Hydrogenobyrinate a,c diamide <=> Cob(II)yrinate a,c diamide. Reaction R05227. No gene is listed for this step.

[Reaction sequence 80]
Step 1: Uracil <=> (Z)-3-Ureidoacrylate peracid. Uracil + Reduced FMN + Oxygen <=> (Z)-3-Ureidoacrylate peracid + FMN (R09936, EC 1.14.99.46). Catalysed by flavin reductase: rutF (CH48_3369).
Step 2: (Z)-3-Ureidoacrylate peracid <=> (Z)-3-Peroxyaminoacrylate. (Z)-3-Ureidoacrylate peracid + H2O <=> (Z)-3-Peroxyaminoacrylate + Carbamate (R09947, EC 3.5.1.110). Catalysed by ureidoacrylate peracid hydrolase: rutB (CH48_3373).
Step 3: (Z)-3-Peroxyaminoacrylate <=> Aminoacrylate (R09982). Catalysed by aminoacrylate peracid reductase: rutC (CH48_3372).
Step 4: Aminoacrylate <=> 3-Oxopropanoate. Aminoacrylate + H2O <=> 3-Oxopropanoate + Ammonia (R09983, EC 3.5.1.-). Catalysed by aminoacrylate hydrolase: rutD (CH48_3371).
Step 5: 3-Oxopropanoate <=> 3-Hydroxypropanoate. 3-Hydroxypropanoate + NADP+ <=> 3-Oxopropanoate + NADPH + H+ (R09289, EC 1.1.1.-). Catalysed by 3-hydroxypropanoate dehydrogenase: CH48_3370; 3-hydroxy acid dehydrogenase / malonic semialdehyde reductase: ydfG (CH48_3818).

[Reaction sequence 81 (genes listed for only part of it)]
Step 1: Oxaloacetate + Propanoyl-CoA <=> 2-Methylcitrate. Reaction R00931. No gene is listed for this step.
Step 2: 2-Methylcitrate <=> 2-Methyl-trans-aconitate. Reaction R11263. No gene is listed for this step.
Step 3: 2-Methyl-trans-aconitate <=> (Z)-But-2-ene-1,2,3-tricarboxylate. Reaction R11264. No gene is listed for this step.
Step 4: (Z)-But-2-ene-1,2,3-tricarboxylate <=> (2S,3R)-3-Hydroxybutane-1,2,3-tricarboxylate. (2S,3R)-3-Hydroxybutane-1,2,3-tricarboxylate <=> (Z)-But-2-ene-1,2,3-tricarboxylate + H2O (R04425, EC 4.2.1.99). Catalysed by aconitate hydratase 2 / 2-methylisocitrate dehydratase: acnB; aconitate hydratase A / 2-methylisocitrate dehydratase: acnA.
Step 5: (2S,3R)-3-Hydroxybutane-1,2,3-tricarboxylate <=> Succinate. (2S,3R)-3-Hydroxybutane-1,2,3-tricarboxylate <=> Pyruvate + Succinate (R00409, EC 4.1.3.30). Catalysed by isocitrate/methylisocitrate lyase: aceA.
Step 6: Succinate <=> Fumarate. Reaction R02164 (sdhA, sdhB, sdhC, sdhD, frdA, frdB, frdC, frdD), as in step 8 of reaction sequence 6.
Step 7: Fumarate <=> (S)-Malate. Reaction R01082 (CH48_1488, CH48_2529, fumC), as in step 9 of reaction sequence 6.
Step 8: (S)-Malate <=> Oxaloacetate. Reaction R00342 (mdh), as in step 10 of reaction sequence 6.

[Reaction sequence 82 (genes listed for only part of it)]
Step 1: L-Methionine <=> S-Adenosyl-L-methionine. Reaction R00177 (metK), as in step 1 of reaction sequence 8.
Step 2: S-Adenosyl-L-methionine <=> S-Adenosyl-L-homocysteine. Reaction R10404. No gene is listed for this step.
Step 3: S-Adenosyl-L-homocysteine <=> S-Ribosyl-L-homocysteine. S-Adenosyl-L-homocysteine + H2O <=> S-Ribosyl-L-homocysteine + Adenine (R00194, EC 3.2.2.9). Catalysed by adenosylhomocysteine nucleosidase: mtnN.
Step 4: S-Ribosyl-L-homocysteine <=> L-Homocysteine. S-Ribosyl-L-homocysteine <=> (S)-4,5-Dihydroxypentane-2,3-dione + L-Homocysteine (R01291, EC 4.4.1.21). Catalysed by S-ribosylhomocysteine lyase: luxS (CH48_2549).
Step 5: L-Homocysteine <=> L-Cystathionine. Reaction R10305. No gene is listed for this step.
Step 6: L-Cystathionine <=> L-Cysteine. Reaction R01001 (CH48_178), as in step 2 of reaction sequence 68.

[Reaction sequence 83 (genes listed for only part of it)]
Step 1: AMP <=> IMP. Reaction R00181. No gene is listed for this step.
Step 2: IMP <=> Inosine. IMP + H2O <=> Inosine + Orthophosphate (R01126, EC 3.1.3.5, 3.1.3.-). Catalysed by 5'-nucleotidase: CH48_2838; 5'/3'-nucleotidase: surE (CH48_2479); 5'-nucleotidase / UDP-sugar diphosphatase: ushA (CH48_2762); GMP/IMP 5'-nucleotidase: CH48_1427.
Step 3: From the substrate of step 1: AMP <=> Adenosine. AMP + H2O <=> Adenosine + Orthophosphate (R00183, EC 3.1.3.5). Catalysed by 5'-nucleotidase: CH48_2838; 5'/3'-nucleotidase: surE; 5'-nucleotidase / UDP-sugar diphosphatase: ushA.
Step 4: Adenosine <=> Inosine. Adenosine + H2O <=> Inosine + Ammonia (R01560, EC 3.5.4.4). Catalysed by adenosine deaminase: add (CH48_3840); purine-nucleoside/S-methyl-5'-thioadenosine phosphorylase / adenosine deaminase: CH48_2567.
Step 5: Inosine <=> Hypoxanthine. Inosine + Orthophosphate <=> Hypoxanthine + alpha-D-Ribose 1-phosphate (R01863, EC 2.4.2.1). Catalysed by purine-nucleoside phosphorylase: deoD (CH48_1024); purine-nucleoside/S-methyl-5'-thioadenosine phosphorylase / adenosine deaminase: CH48_2567; purine/pyrimidine-nucleoside phosphorylase: CH48_2650.
Step 6: Hypoxanthine <=> Xanthine. Reaction R01768 or R01769. No gene is listed for this step.
Step 7: Xanthine <=> Urate. Reaction R02103 or R02107. No gene is listed for this step.

[Reaction sequence 84 (genes listed for only part of it)]
Step 1: L-Glutamate <=> 4-Aminobutanoate. L-Glutamate <=> 4-Aminobutanoate + CO2 (R00261, EC 4.1.1.15). Catalysed by glutamate decarboxylase: CH48_2225.
Step 2: 4-Aminobutanoate <=> Succinate semialdehyde. Reaction R01648 or R10178. No gene is listed for this step.
Step 3: Succinate semialdehyde <=> Succinate. Succinate semialdehyde + NAD+ + H2O <=> Succinate + NADH + H+ (R00713, EC 1.2.1.16). Catalysed by succinate-semialdehyde dehydrogenase / glutarate-semialdehyde dehydrogenase: CH48_2118. Alternatively: Succinate semialdehyde + NADP+ + H2O <=> Succinate + NADPH + H+ (R00714, EC 1.2.1.16, 1.2.1.79). Catalysed by succinate-semialdehyde dehydrogenase / glutarate-semialdehyde dehydrogenase: CH48_2118.

[Reaction sequence 85 (genes listed for only part of it)]
Step 1: Pyruvate <=> (R)-2-Methylmalate. Reaction R07399. No gene is listed for this step.
Step 2: (R)-2-Methylmalate <=> 2-Methylmaleate. (R)-2-Methylmalate <=> 2-Methylmaleate + H2O (R03896, EC 4.2.1.35). Catalysed by 3-isopropylmalate/(R)-2-methylmalate dehydratase large subunit: leuC; 3-isopropylmalate/(R)-2-methylmalate dehydratase small subunit: leuD.
Step 3: 2-Methylmaleate <=> D-erythro-3-Methylmalate. 2-Methylmaleate + H2O <=> D-erythro-3-Methylmalate (R03898, EC 4.2.1.35). Catalysed by 3-isopropylmalate/(R)-2-methylmalate dehydratase large subunit: leuC; 3-isopropylmalate/(R)-2-methylmalate dehydratase small subunit: leuD.
Step 4: D-erythro-3-Methylmalate <=> 2-Oxobutanoate. 2-Oxobutanoate + CO2 + NADH + H+ <=> D-erythro-3-Methylmalate + NAD+ (R00994, EC 1.1.1.85). Catalysed by 3-isopropylmalate dehydrogenase: leuB.

[Reaction sequence 86 (genes listed for only part of it)]
Step 1: Dimethylallyl diphosphate + Isopentenyl diphosphate <=> Geranyl diphosphate. Dimethylallyl diphosphate + Isopentenyl diphosphate <=> Diphosphate + Geranyl diphosphate (R01658, EC 2.5.1.1). Catalysed by farnesyl diphosphate synthase: CH48_2684.
Step 2: Geranyl diphosphate + Isopentenyl diphosphate <=> trans,trans-Farnesyl diphosphate. Geranyl diphosphate + Isopentenyl diphosphate <=> Diphosphate + trans,trans-Farnesyl diphosphate (R02003, EC 2.5.1.10). Catalysed by farnesyl diphosphate synthase: CH48_2684.
Step 3: trans,trans-Farnesyl diphosphate + Isopentenyl diphosphate <=> Geranylgeranyl diphosphate. Reaction R02061. No gene is listed for this step.

[Reaction sequence 87 (genes listed for only part of it)]
Step 1: Triacylglycerol <=> 1,2-Diacyl-sn-glycerol. Triacylglycerol + H2O <=> 1,2-Diacyl-sn-glycerol + Fatty acid (R02250, EC 3.1.1.3). Catalysed by triacylglycerol lipase: CH48_3438.
Step 2: 1,2-Diacyl-sn-glycerol <=> 1-Acylglycerol. 1,2-Diacyl-sn-glycerol + H2O <=> 1-Acylglycerol + Fatty acid (R02687, EC 3.1.1.3). Catalysed by triacylglycerol lipase: CH48_3438.
Step 3: 1-Acylglycerol <=> Glycerol. Reaction R01351. No gene is listed for this step.

[Reaction sequence 88 (genes listed for only part of it)]
Step 1: GMP <=> Guanosine. GMP + H2O <=> Guanosine + Orthophosphate (R01227, EC 3.1.3.5, 3.1.3.-). Catalysed by 5'-nucleotidase: CH48_2838; 5'/3'-nucleotidase: surE; 5'-nucleotidase / UDP-sugar diphosphatase: ushA; GMP/IMP 5'-nucleotidase: CH48_1427.
Step 2: Guanosine <=> Guanine. Guanosine + Orthophosphate <=> Guanine + alpha-D-Ribose 1-phosphate (R02147, EC 2.4.2.1). Catalysed by purine-nucleoside phosphorylase: deoD; purine-nucleoside/S-methyl-5'-thioadenosine phosphorylase / adenosine deaminase: CH48_2567; purine/pyrimidine-nucleoside phosphorylase: CH48_2650.
Step 3: Guanine <=> Xanthine. Reaction R01676. No gene is listed for this step.
Step 4: Xanthine <=> Urate. Reaction R02103 or R02107. No gene is listed for this step.

[Reaction sequence 89 (genes listed for only part of it)]
Step 1: Sedoheptulose 7-phosphate <=> D-glycero-alpha-D-manno-Heptose 7-phosphate (R09769, EC 5.3.1.28). Catalysed by D-sedoheptulose 7-phosphate isomerase: gmhA.
Step 2: D-glycero-alpha-D-manno-Heptose 7-phosphate <=> D-glycero-alpha-D-manno-Heptose 1,7-bisphosphate. Reaction R09770. No gene is listed for this step.

This pathway is Metabolic pathways - Yersinia enterocolitica 2516-87.
KEGG pathway yet01100
